Riboflavin metabolism - Brachyspira hyodysenteriae JR80
KEGG pathway bhyj00740
Organism: Brachyspira hyodysenteriae JR80 (Prokaryotes > Bacteria > Spirochaetota > Brachyspira)
The steps and any description are KEGG's general ones. This genome's genes are matched to them by orthology.
Only part of this genome's gene assignments is listed here.
Class: Metabolism > Metabolism of cofactors and vitamins

## Reactions
GTP => 2,5-Diamino-6-(5-phospho-D-ribosylamino)pyrimidin-4(3H)-one. GTP + 4 H2O <=> Formate + 2,5-Diamino-6-(5-phospho-D-ribosylamino)pyrimidin-4(3H)-one + 2 Orthophosphate (R00425, EC 3.5.4.25). Catalysed by 3,4-dihydroxy 2-butanone 4-phosphate synthase / GTP cyclohydrolase II: JR80WH_001848.
2,5-Diamino-6-(5-phospho-D-ribosylamino)pyrimidin-4(3H)-one => 5-Amino-6-(5'-phosphoribosylamino)uracil. 2,5-Diamino-6-(5-phospho-D-ribosylamino)pyrimidin-4(3H)-one + H2O <=> 5-Amino-6-(5'-phosphoribosylamino)uracil + Ammonia (R03459, EC 3.5.4.26). Catalysed by diaminohydroxyphosphoribosylaminopyrimidine deaminase / 5-amino-6-(5-phosphoribosylamino)uracil reductase: ribD (JR80WH_001846).
5-Amino-6-(5'-phosphoribosylamino)uracil => 5-Amino-6-(5'-phospho-D-ribitylamino)uracil. 5-Amino-6-(5'-phospho-D-ribitylamino)uracil + NADP+ <=> 5-Amino-6-(5'-phosphoribosylamino)uracil + NADPH + H+ (R03458, EC 1.1.1.193). Catalysed by diaminohydroxyphosphoribosylaminopyrimidine deaminase / 5-amino-6-(5-phosphoribosylamino)uracil reductase: ribD.
D-Ribulose 5-phosphate => L-3,4-Dihydroxybutan-2-one 4-phosphate. D-Ribulose 5-phosphate <=> L-3,4-Dihydroxybutan-2-one 4-phosphate + Formate (R07281, EC 4.1.99.12). Catalysed by 3,4-dihydroxy 2-butanone 4-phosphate synthase / GTP cyclohydrolase II: JR80WH_001848.
5-Amino-6-(1-D-ribitylamino)uracil + L-3,4-Dihydroxybutan-2-one 4-phosphate => 6,7-Dimethyl-8-(D-ribityl)lumazine. 5-Amino-6-(1-D-ribitylamino)uracil + L-3,4-Dihydroxybutan-2-one 4-phosphate <=> 6,7-Dimethyl-8-(D-ribityl)lumazine + 2 H2O + Orthophosphate (R04457, EC 2.5.1.78). Catalysed by 6,7-dimethyl-8-ribityllumazine synthase: ribE (JR80WH_001850).
Prenol => Dimethylallyl phosphate. Prenol + ATP <=> Dimethylallyl phosphate + ADP (R12897, EC 2.7.1.-). Catalysed by hydroxyethylthiazole kinase: thiM (JR80WH_002592).
